A KEGG organism pathway
Organism: Superficieibacter sp. HKU1 (Prokaryotes > Bacteria > Enterobacteria > Superficieibacter)
Projected from a reference pathway through KEGG orthologs, so not all of it need apply to this organism.

Reaction sequence 1
1. ADP => dADP. dADP + Thioredoxin disulfide + H2O <=> Thioredoxin + ADP (R02017, EC 1.17.4.1). Catalysed by ribonucleoside-diphosphate reductase alpha chain: nrdA (P0H77_14650), nrdE (P0H77_16650); ribonucleoside-diphosphate reductase beta chain: nrdB (P0H77_14655), nrdF (P0H77_16655).
2. dADP <=> dATP. ATP + dADP <=> ADP + dATP (R01137, EC 2.7.4.6). Catalysed by nucleoside-diphosphate kinase: ndk (P0H77_15775).
3. New starting compound: GDP => dGDP. dGDP + Thioredoxin disulfide + H2O <=> GDP + Thioredoxin (R02019, EC 1.17.4.1). Catalysed by ribonucleoside-diphosphate reductase alpha chain: nrdA, nrdE; ribonucleoside-diphosphate reductase beta chain: nrdB, nrdF.
4. dGDP <=> dGTP. ATP + dGDP <=> ADP + dGTP (R01857, EC 2.7.4.6). Catalysed by nucleoside-diphosphate kinase: ndk.
5. New starting compound: CDP => dCDP. dCDP + Thioredoxin disulfide + H2O <=> Thioredoxin + CDP (R02024, EC 1.17.4.1). Catalysed by ribonucleoside-diphosphate reductase alpha chain: nrdA, nrdE; ribonucleoside-diphosphate reductase beta chain: nrdB, nrdF.
6. dCDP <=> dCTP. ATP + dCDP <=> ADP + dCTP (R02326, EC 2.7.4.6). Catalysed by nucleoside-diphosphate kinase: ndk.
7. New starting compound: UDP <=> dUDP. dUDP + Thioredoxin disulfide + H2O <=> Thioredoxin + UDP (R02018, EC 1.17.4.1). Catalysed by ribonucleoside-diphosphate reductase alpha chain: nrdA, nrdE; ribonucleoside-diphosphate reductase beta chain: nrdB, nrdF.
8. dUDP <=> dUTP. ATP + dUDP <=> ADP + dUTP (R02331, EC 2.7.4.6). Catalysed by nucleoside-diphosphate kinase: ndk.

Reaction sequence 2
1. UDP <=> dUDP. Reaction R02018 (nrdA, nrdE, nrdB, nrdF), as in step 7 of reaction sequence 1.
2. dUDP <=> dUTP. Reaction R02331 (ndk), as in step 8 of reaction sequence 1.
3. dUTP => dUMP. dUTP + H2O <=> dUMP + Diphosphate (R02100, EC 3.6.1.23). Catalysed by dUTP diphosphatase: dut (P0H77_00840).
4. dUMP => dTMP. dUMP + 5,10-Methylenetetrahydrofolate <=> Dihydrofolate + dTMP (R02101, EC 2.1.1.45). Catalysed by thymidylate synthase: thyA (P0H77_17425).
5. dTMP => dTDP. ATP + dTMP <=> ADP + dTDP (R02094, EC 2.7.4.9). Catalysed by dTMP kinase: tmk (P0H77_09480).
6. dTDP <=> dTTP. ATP + dTDP <=> ADP + dTTP (R02093, EC 2.7.4.6). Catalysed by nucleoside-diphosphate kinase: ndk.

Reaction sequence 3
1. IMP => Xanthosine 5'-phosphate. IMP + NAD+ + H2O <=> Xanthosine 5'-phosphate + NADH + H+ (R01130, EC 1.1.1.205). Catalysed by IMP dehydrogenase: guaB (P0H77_15695).
2. Xanthosine 5'-phosphate => GMP. ATP + Xanthosine 5'-phosphate + Ammonia <=> AMP + Diphosphate + GMP (R01230, EC 6.3.5.2). Catalysed by GMP synthase (glutamine-hydrolysing): guaA (P0H77_15690). Alternatively: ATP + Xanthosine 5'-phosphate + L-Glutamine + H2O <=> AMP + Diphosphate + GMP + L-Glutamate (R01231, EC 6.3.5.2). Catalysed by GMP synthase (glutamine-hydrolysing): guaA.
3. GMP <=> GDP. ATP + GMP <=> ADP + GDP (R00332, EC 2.7.4.8). Catalysed by guanylate kinase: gmk (P0H77_00740).
4. GDP <=> GTP. ATP + GDP <=> ADP + GTP (R00330, EC 2.7.4.6). Catalysed by nucleoside-diphosphate kinase: ndk.

Reaction sequence 4
1. UMP <=> UDP. ATP + UMP <=> ADP + UDP (R00158, EC 2.7.4.22). Catalysed by uridylate kinase: pyrH (P0H77_05060).
2. UDP <=> UTP. ATP + UDP <=> ADP + UTP (R00156, EC 2.7.4.6). Catalysed by nucleoside-diphosphate kinase: ndk.
3. UTP => CTP. ATP + UTP + Ammonia <=> ADP + Orthophosphate + CTP (R00571, EC 6.3.4.2). Catalysed by CTP synthase: pyrG (P0H77_17220). Alternatively: ATP + UTP + L-Glutamine + H2O <=> ADP + Orthophosphate + CTP + L-Glutamate (R00573, EC 6.3.4.2). Catalysed by CTP synthase: pyrG.
4. CTP <=> CDP. ATP + CDP <=> ADP + CTP (R00570, EC 2.7.4.6). Catalysed by nucleoside-diphosphate kinase: ndk.

Reaction sequence 5
1. IMP => N6-(1,2-Dicarboxyethyl)-AMP. GTP + IMP + L-Aspartate <=> GDP + Orthophosphate + N6-(1,2-Dicarboxyethyl)-AMP (R01135, EC 6.3.4.4). Catalysed by adenylosuccinate synthase: P0H77_20590.
2. N6-(1,2-Dicarboxyethyl)-AMP => AMP. N6-(1,2-Dicarboxyethyl)-AMP <=> Fumarate + AMP (R01083, EC 4.3.2.2). Catalysed by adenylosuccinate lyase: purB (P0H77_09635).
3. AMP <=> ADP. ATP + AMP <=> 2 ADP (R00127, EC 2.7.4.3). Catalysed by adenylate kinase: adk (P0H77_06335).
4. ADP <=> ATP. ATP + NDP <=> ADP + Nucleoside triphosphate (R00331, EC 2.7.4.6). Catalysed by nucleoside-diphosphate kinase: ndk.

Reaction sequence 6 (genes listed for only part of it)
1. AMP => IMP. Reaction R00181. No gene is listed for this step.
2. IMP => Inosine. IMP + H2O <=> Inosine + Orthophosphate (R01126, EC 3.1.3.5, 3.1.3.-). Catalysed by 5'-nucleotidase: P0H77_07465; 5'/3'-nucleotidase: surE (P0H77_17120); 5'-nucleotidase / UDP-sugar diphosphatase: ushA (P0H77_06390); GMP/IMP 5'-nucleotidase: yrfG (P0H77_02005).
3. From the substrate of step 1: AMP => Adenosine. AMP + H2O <=> Adenosine + Orthophosphate (R00183, EC 3.1.3.5). Catalysed by 5'-nucleotidase: P0H77_07465; 5'/3'-nucleotidase: surE; 5'-nucleotidase / UDP-sugar diphosphatase: ushA.
4. Adenosine => Inosine. Adenosine + H2O <=> Inosine + Ammonia (R01560, EC 3.5.4.4). Catalysed by adenosine deaminase: add (P0H77_11620); purine-nucleoside/S-methyl-5'-thioadenosine phosphorylase / adenosine deaminase: yfiH (P0H77_16150).
5. Inosine <=> Hypoxanthine. Inosine + Orthophosphate <=> Hypoxanthine + alpha-D-Ribose 1-phosphate (R01863, EC 2.4.2.1). Catalysed by purine-nucleoside phosphorylase: deoD (P0H77_03995); purine-nucleoside/S-methyl-5'-thioadenosine phosphorylase / adenosine deaminase: yfiH; purine/pyrimidine-nucleoside phosphorylase: ppnP (P0H77_05815), P0H77_18335.
6. Hypoxanthine => Xanthine. Hypoxanthine + NAD+ + H2O <=> Xanthine + NADH + H+ (R01768, EC 1.17.1.4). Catalysed by xanthine dehydrogenase YagR molybdenum-binding subunit: P0H77_12365; xanthine dehydrogenase YagS FAD-binding subunit: P0H77_12360.
7. Xanthine => Urate. Xanthine + NAD+ + H2O <=> Urate + NADH + H+ (R02103, EC 1.17.1.4). Catalysed by xanthine dehydrogenase YagR molybdenum-binding subunit: P0H77_12365; xanthine dehydrogenase YagS FAD-binding subunit: P0H77_12360.

Reaction sequence 7
1. GMP => Guanosine. GMP + H2O <=> Guanosine + Orthophosphate (R01227, EC 3.1.3.5, 3.1.3.-). Catalysed by 5'-nucleotidase: P0H77_07465; 5'/3'-nucleotidase: surE; 5'-nucleotidase / UDP-sugar diphosphatase: ushA; GMP/IMP 5'-nucleotidase: yrfG.
2. Guanosine <=> Guanine. Guanosine + Orthophosphate <=> Guanine + alpha-D-Ribose 1-phosphate (R02147, EC 2.4.2.1). Catalysed by purine-nucleoside phosphorylase: deoD; purine-nucleoside/S-methyl-5'-thioadenosine phosphorylase / adenosine deaminase: yfiH; purine/pyrimidine-nucleoside phosphorylase: ppnP, P0H77_18335.
3. Guanine => Xanthine. Guanine + H2O <=> Xanthine + Ammonia (R01676, EC 3.5.4.3). Catalysed by guanine deaminase: guaD (P0H77_08960).
4. Xanthine => Urate. Reaction R02103 (P0H77_12365, P0H77_12360), as in step 7 of reaction sequence 6.

Further reactions
AMP => Adenine. AMP + H2O <=> Adenine + D-Ribose 5-phosphate (R00182, EC 3.2.2.4). Catalysed by AMP nucleosidase: P0H77_13555; pyrimidine/purine-5'-nucleotide nucleosidase: ppnN (P0H77_17300).
Adenine <=> AMP. AMP + Diphosphate <=> Adenine + 5-Phospho-alpha-D-ribose 1-diphosphate (R00190, EC 2.4.2.7). Catalysed by adenine phosphoribosyltransferase: apt (P0H77_06310).
Adenine => Hypoxanthine. Adenine + H2O <=> Hypoxanthine + Ammonia (R01244, EC 3.5.4.2). Catalysed by adenine deaminase: P0H77_14115.
Hypoxanthine => IMP. IMP + Diphosphate <=> Hypoxanthine + 5-Phospho-alpha-D-ribose 1-diphosphate (R01132, EC 2.4.2.8). Catalysed by hypoxanthine phosphoribosyltransferase: hpt (P0H77_04865).
GMP => IMP. IMP + Ammonia + NADP+ <=> GMP + NADPH + H+ (R01134, EC 1.7.1.7). Catalysed by GMP reductase: P0H77_04660.
dGTP => Deoxyguanosine. dGTP + H2O <=> Deoxyguanosine + Triphosphate (R01856, EC 3.1.5.1). Catalysed by dGTPase: dgt (P0H77_05005).
dGMP => Deoxyguanosine. dGMP + H2O <=> Deoxyguanosine + Orthophosphate (R01968, EC 3.1.3.5, 3.1.3.89). Catalysed by 5'-nucleotidase: P0H77_07465; 5'/3'-nucleotidase: surE; 5'-deoxynucleotidase: yfbR (P0H77_14850); 5'-nucleotidase / UDP-sugar diphosphatase: ushA.
Deoxyguanosine <=> Guanine. Deoxyguanosine + Orthophosphate <=> Guanine + 2-Deoxy-D-ribose 1-phosphate (R01969, EC 2.4.2.1). Catalysed by purine-nucleoside phosphorylase: deoD.
Guanine => GMP. GMP + Diphosphate <=> Guanine + 5-Phospho-alpha-D-ribose 1-diphosphate (R01229, EC 2.4.2.22, 2.4.2.8). Catalysed by hypoxanthine phosphoribosyltransferase: hpt; xanthine phosphoribosyltransferase: gpt (P0H77_05565).
dGMP <=> dGDP. ATP + dGMP <=> ADP + dGDP (R02090, EC 2.7.4.8). Catalysed by guanylate kinase: gmk.
CMP => Cytosine. CMP + H2O <=> Cytosine + D-Ribose 5-phosphate (R00510, EC 3.2.2.10). Catalysed by pyrimidine/purine-5'-nucleotide nucleosidase: ppnN.
Uracil => UMP. UMP + Diphosphate <=> Uracil + 5-Phospho-alpha-D-ribose 1-diphosphate (R00966, EC 2.4.2.9). Catalysed by uracil phosphoribosyltransferase: upp (P0H77_15575).
UMP => Uridine. UMP + H2O <=> Uridine + Orthophosphate (R00963, EC 3.1.3.5, 3.1.3.-). Catalysed by 5'-nucleotidase: P0H77_07465; 5'/3'-nucleotidase: surE; pyrimidine 5'-nucleotidase: yjjG (P0H77_03670); 5'-nucleotidase / UDP-sugar diphosphatase: ushA.
Uridine => UMP. ATP + Uridine <=> ADP + UMP (R00964, EC 2.7.1.48). Catalysed by uridine kinase: udk (P0H77_13930).
UMP => Uracil. UMP + H2O <=> Uracil + D-Ribose 5-phosphate (R12955, EC 3.2.2.10). Catalysed by pyrimidine/purine-5'-nucleotide nucleosidase: ppnN.
Uridine => UMP. GTP + Uridine <=> GDP + UMP (R00968, EC 2.7.1.48). Catalysed by uridine kinase: udk.
Uridine <=> Uracil. Uridine + Orthophosphate <=> Uracil + alpha-D-Ribose 1-phosphate (R01876, EC 2.4.2.2, 2.4.2.3). Catalysed by uridine phosphorylase: udp (P0H77_21760); purine/pyrimidine-nucleoside phosphorylase: ppnP, P0H77_18335.
CMP => Cytidine. CMP + H2O <=> Cytidine + Orthophosphate (R00511, EC 3.1.3.5, 3.1.3.-). Catalysed by 5'-nucleotidase: P0H77_07465; 5'/3'-nucleotidase: surE; pyrimidine 5'-nucleotidase: yjjG; 5'-nucleotidase / UDP-sugar diphosphatase: ushA.
Cytidine => CMP. ATP + Cytidine <=> ADP + CMP (R00513, EC 2.7.1.48). Catalysed by uridine kinase: udk.
CMP <=> CDP. ATP + CMP <=> ADP + CDP (R00512, EC 2.7.4.25). Catalysed by CMP/dCMP kinase: cmk (P0H77_08655).
Cytidine => CMP. GTP + Cytidine <=> GDP + CMP (R00517, EC 2.7.1.48). Catalysed by uridine kinase: udk.
Cytidine => Uridine. Cytidine + H2O <=> Uridine + Ammonia (R01878, EC 3.5.4.5). Catalysed by cytidine deaminase: cdd (P0H77_14365).
Cytidine <=> Cytosine. Cytidine + Orthophosphate <=> Cytosine + alpha-D-Ribose 1-phosphate (R02296, EC 2.4.2.2). Catalysed by purine/pyrimidine-nucleoside phosphorylase: ppnP, P0H77_18335.
dCTP => dCMP. dCTP + H2O <=> dCMP + Diphosphate (R01668, EC 3.6.1.65). Catalysed by (d)CTP diphosphatase: P0H77_09835.
dUMP => dUDP. ATP + dUMP <=> ADP + dUDP (R02098, EC 2.7.4.9). Catalysed by dTMP kinase: tmk.
dUMP => Deoxyuridine. dUMP + H2O <=> Deoxyuridine + Orthophosphate (R02102, EC 3.1.3.5, 3.1.3.89, 3.1.3.-). Catalysed by 5'-nucleotidase: P0H77_07465; 5'/3'-nucleotidase: surE; 5'-deoxynucleotidase: yfbR; pyrimidine 5'-nucleotidase: yjjG; 5'-nucleotidase / UDP-sugar diphosphatase: ushA.
Deoxyuridine => dUMP. ATP + Deoxyuridine <=> ADP + dUMP (R02099, EC 2.7.1.21). Catalysed by thymidine kinase: tdk (P0H77_12100).
dCMP => Deoxycytidine. dCMP + H2O <=> Deoxycytidine + Orthophosphate (R01664, EC 3.1.3.5, 3.1.3.89, 3.1.3.-). Catalysed by 5'-nucleotidase: P0H77_07465; 5'/3'-nucleotidase: surE; 5'-deoxynucleotidase: yfbR; pyrimidine 5'-nucleotidase: yjjG; 5'-nucleotidase / UDP-sugar diphosphatase: ushA.
dCMP <=> dCDP. ATP + dCMP <=> ADP + dCDP (R01665, EC 2.7.4.25). Catalysed by CMP/dCMP kinase: cmk.
Deoxycytidine => Deoxyuridine. Deoxycytidine + H2O <=> Deoxyuridine + Ammonia (R02485, EC 3.5.4.5). Catalysed by cytidine deaminase: cdd.
dCTP => dUTP. dCTP + H2O <=> dUTP + Ammonia (R02325, EC 3.5.4.13). Catalysed by dCTP deaminase: dcd (P0H77_13925).
dTMP => Thymidine. dTMP + H2O <=> Thymidine + Orthophosphate (R01569, EC 3.1.3.5, 3.1.3.89, 3.1.3.-). Catalysed by 5'-nucleotidase: P0H77_07465; 5'/3'-nucleotidase: surE; 5'-deoxynucleotidase: yfbR; pyrimidine 5'-nucleotidase: yjjG; 5'-nucleotidase / UDP-sugar diphosphatase: ushA.
Thymidine => dTMP. ATP + Thymidine <=> ADP + dTMP (R01567, EC 2.7.1.21). Catalysed by thymidine kinase: tdk.
dTMP => Thymine. dTMP + H2O <=> Thymine + 2-Deoxy-D-ribose 1-phosphate (R12956, EC 3.2.2.10). Catalysed by pyrimidine/purine-5'-nucleotide nucleosidase: ppnN.
Thymidine <=> Thymine. Thymidine + Orthophosphate <=> Thymine + 2-Deoxy-D-ribose 1-phosphate (R01570, EC 2.4.2.2, 2.4.2.4). Catalysed by thymidine phosphorylase: deoA (P0H77_03985); purine/pyrimidine-nucleoside phosphorylase: ppnP, P0H77_18335.
dTTP => dTMP. dTTP + H2O <=> dTMP + Diphosphate (R11323, EC 3.6.1.9, 3.6.1.-). Catalysed by nucleoside triphosphate diphosphatase: mazG (P0H77_17225); nucleoside triphosphate pyrophosphatase: P0H77_02770.
Inosine <=> IMP. ATP + Inosine <=> ADP + IMP (R01131, EC 2.7.1.73). Catalysed by inosine kinase: P0H77_06345.
Adenosine <=> Adenine. Adenosine + Orthophosphate <=> Adenine + alpha-D-Ribose 1-phosphate (R01561, EC 2.4.2.1). Catalysed by purine-nucleoside phosphorylase: deoD; purine-nucleoside/S-methyl-5'-thioadenosine phosphorylase / adenosine deaminase: yfiH; purine/pyrimidine-nucleoside phosphorylase: ppnP, P0H77_18335.
Xanthine => Xanthosine 5'-phosphate. Xanthosine 5'-phosphate + Diphosphate <=> Xanthine + 5-Phospho-alpha-D-ribose 1-diphosphate (R02142, EC 2.4.2.22, 2.4.2.8). Catalysed by hypoxanthine phosphoribosyltransferase: hpt; xanthine phosphoribosyltransferase: gpt.
Xanthosine 5'-phosphate => Xanthosine. Xanthosine 5'-phosphate + H2O <=> Xanthosine + Orthophosphate (R02719, EC 3.1.3.5). Catalysed by 5'-nucleotidase: P0H77_07465; 5'/3'-nucleotidase: surE; 5'-nucleotidase / UDP-sugar diphosphatase: ushA.
Xanthosine <=> Xanthine. Xanthosine + Orthophosphate <=> Xanthine + alpha-D-Ribose 1-phosphate (R02297, EC 2.4.2.1). Catalysed by purine-nucleoside phosphorylase: deoD; purine/pyrimidine-nucleoside phosphorylase: ppnP, P0H77_18335.
ATP => AMP. ATP + H2O <=> AMP + Diphosphate (R00087, EC 3.6.1.9). Catalysed by nucleoside triphosphate diphosphatase: mazG.
ATP => dATP. ATP + Formate <=> dATP + CO2 + H2O (R11634, EC 1.1.98.6). Catalysed by ribonucleoside-triphosphate reductase (formate): nrdD (P0H77_03065).
GTP => GMP. GTP + H2O <=> GMP + Diphosphate (R00426, EC 3.6.1.9). Catalysed by nucleoside triphosphate diphosphatase: mazG.
GTP => dGTP. GTP + Formate <=> dGTP + CO2 + H2O (R11633, EC 1.1.98.6). Catalysed by ribonucleoside-triphosphate reductase (formate): nrdD.
UTP => UMP. UTP + H2O <=> UMP + Diphosphate (R00662, EC 3.6.1.9, 3.6.1.-). Catalysed by nucleoside triphosphate diphosphatase: mazG; nucleoside triphosphate pyrophosphatase: P0H77_02770; UTP pyrophosphatase: P0H77_19525.
UTP => dUTP. UTP + Formate <=> dUTP + CO2 + H2O (R11635, EC 1.1.98.6). Catalysed by ribonucleoside-triphosphate reductase (formate): nrdD.
CTP => CMP. CTP + H2O <=> CMP + Diphosphate (R00515, EC 3.6.1.65, 3.6.1.9, 3.6.1.-). Catalysed by nucleoside triphosphate diphosphatase: mazG; nucleoside triphosphate pyrophosphatase: P0H77_02770; (d)CTP diphosphatase: P0H77_09835.
CTP => dCTP. CTP + Formate <=> dCTP + CO2 + H2O (R11636, EC 1.1.98.6). Catalysed by ribonucleoside-triphosphate reductase (formate): nrdD.
Guanosine <=> GMP. ATP + Guanosine <=> ADP + GMP (R01228, EC 2.7.1.73). Catalysed by inosine kinase: P0H77_06345.
XTP => Xanthosine 5'-phosphate. XTP + H2O <=> Xanthosine 5'-phosphate + Diphosphate (R02720, EC 3.6.1.66). Catalysed by XTP/dITP diphosphohydrolase: P0H77_18055.
dIDP <=> dITP. ATP + dIDP <=> ADP + dITP (R03530, EC 2.7.4.6). Catalysed by nucleoside-diphosphate kinase: ndk.
dITP => 2'-Deoxyinosine 5'-phosphate. dITP + H2O <=> 2'-Deoxyinosine 5'-phosphate + Diphosphate (R03531, EC 3.6.1.66). Catalysed by XTP/dITP diphosphohydrolase: P0H77_18055.
2'-Deoxyinosine 5'-phosphate => Deoxyinosine. 2'-Deoxyinosine 5'-phosphate + H2O <=> Deoxyinosine + Orthophosphate (R12958, EC 3.1.3.5, 3.1.3.89). Catalysed by 5'-nucleotidase: P0H77_07465; 5'/3'-nucleotidase: surE; 5'-deoxynucleotidase: yfbR; 5'-nucleotidase / UDP-sugar diphosphatase: ushA.
Deoxyinosine <=> Hypoxanthine. Deoxyinosine + Orthophosphate <=> Hypoxanthine + 2-Deoxy-D-ribose 1-phosphate (R02748, EC 2.4.2.1). Catalysed by purine-nucleoside phosphorylase: deoD.
XTP => XDP. XTP + H2O <=> XDP + Orthophosphate (R12589, EC 3.6.1.73). Catalysed by inosine/xanthosine triphosphatase: yjjX (P0H77_04040).
ITP => IDP. ITP + H2O <=> IDP + Orthophosphate (R00719, EC 3.6.1.73). Catalysed by inosine/xanthosine triphosphatase: yjjX.
IDP <=> ITP. ATP + IDP <=> ADP + ITP (R00722, EC 2.7.4.6). Catalysed by nucleoside-diphosphate kinase: ndk.
dAMP <=> dADP. ATP + dAMP <=> ADP + dADP (R01547, EC 2.7.4.3). Catalysed by adenylate kinase: adk.
dAMP => Deoxyadenosine. dAMP + H2O <=> Deoxyadenosine + Orthophosphate (R02088, EC 3.1.3.5, 3.1.3.89). Catalysed by 5'-nucleotidase: P0H77_07465; 5'/3'-nucleotidase: surE; 5'-deoxynucleotidase: yfbR; 5'-nucleotidase / UDP-sugar diphosphatase: ushA.
Deoxyadenosine => Deoxyinosine. Deoxyadenosine + H2O <=> Deoxyinosine + Ammonia (R02556, EC 3.5.4.4). Catalysed by adenosine deaminase: add.
Deoxyadenosine <=> Adenine. Deoxyadenosine + Orthophosphate <=> Adenine + 2-Deoxy-D-ribose 1-phosphate (R02557, EC 2.4.2.1). Catalysed by purine-nucleoside phosphorylase: deoD.

This pathway is Nucleotide metabolism - Superficieibacter sp. HKU1.
KEGG pathway supe01232
Class: Pathway map

Modules complete in this genome
Adenine ribonucleotide biosynthesis, IMP => ADP,ATP (M00049)
Guanine ribonucleotide biosynthesis, IMP => GDP,GTP (M00050)
Pyrimidine ribonucleotide biosynthesis, UMP => UDP/UTP,CDP/CTP (M00052)
Deoxyribonucleotide biosynthesis, ADP/GDP/CDP/UDP => dATP/dGTP/dCTP/dUTP (M00053)
Pyrimidine deoxyribonucleotide biosynthesis, UDP => dTTP (M00938)
